Valine, leucine and isoleucine biosynthesis in Bordetella bronchiseptica 253
Subsystem of Path2Models BMID000000142788, a genome-scale metabolic model of Bordetella bronchiseptica 253. It holds 24 reactions and 37 genes.
The model assigns no subsystems; reactions are grouped by the KEGG pathway of their KEGG reaction, so a group may be only a fragment of its pathway. Arrows are two-way because the pipeline did not curate directions.

1. R03898 (MNXR15483_i), EC 4.2.1.35
   H2O + citraconate(2-) ⇌ D-erythro-3-methylmalate(2-)  (intracellular)
   Genes: BN112_0619 or BN112_0620 or BN112_1386 or BN112_1387 or BN112_2427 or BN112_2428 or BN112_4317 or BN112_4318

2. (2R,3S)-3-methylmalate:NAD+ oxidoreductase (MNXR14719_i), EC 1.1.1.85, 1.1.1.n5
   NADH(2-) + CO(2) + 2-oxobutanoate ⇌ D-erythro-3-methylmalate(2-) + NAD(+)  (intracellular)
   Genes: BN112_1385 or BN112_2429

3. 3-Isopropylmalate:NAD+ oxidoreductase (MNXR3132_i), EC 1.1.1.85
   H(+) + NADH(2-) + (2S)-2-isopropyl-3-oxosuccinate(2-) ⇌ NAD(+) + (2R,3S)-3-isopropylmalate(2-)  (intracellular)
   Genes: BN112_1385 or BN112_2429

4. 3-Isopropylmalate hydro-lyase (MNXR3133_i), EC 4.2.1.33
   (2R,3S)-3-isopropylmalate(2-) ⇌ 2-isopropylmaleate(2-) + H2O  (intracellular)
   Genes: BN112_0619 or BN112_0620 or BN112_1386 or BN112_1387 or BN112_2427 or BN112_2428 or BN112_4317 or BN112_4318

5. 2-Isopropylmalate hydro-lyase (MNXR3134_i), EC 4.2.1.33
   (2S)-2-isopropylmalate(2-) ⇌ 2-isopropylmaleate(2-) + H2O  (intracellular)
   Genes: BN112_0619 or BN112_0620 or BN112_1386 or BN112_1387 or BN112_2427 or BN112_2428 or BN112_4317 or BN112_4318

6. L-leucine:NAD+ oxidoreductase (deaminating) (MNXR5732_i), EC 1.4.1.9
   H(+) + NADH(2-) + NH4(+) + 4-methyl-2-oxopentanoate ⇌ L-leucine zwitterion + H2O + NAD(+)  (intracellular)
   Genes: BN112_4417 or BN112_4623

7. L-Leucine:2-oxoglutarate aminotransferase (MNXR31792_i), EC 2.6.1.42, 2.6.1.6, 2.6.1.67
   4-methyl-2-oxopentanoate + L-glutamate ⇌ L-leucine zwitterion + 2-oxoglutarate  (intracellular)
   Genes: BN112_4417 or BN112_4623

8. L-Valine:2-oxoglutarate aminotransferase (MNXR32586_i), EC 2.6.1.42, 2.6.1.6
   3-methyl-2-oxobutanoate + L-glutamate ⇌ L-valine zwitterion + 2-oxoglutarate  (intracellular)
   Genes: BN112_4417 or BN112_4623

9. L-Isoleucine:2-oxoglutarate aminotransferase (MNXR31743_i), EC 2.6.1.42, 2.6.1.67
   2-oxoglutarate + L-isoleucine zwitterion ⇌ (S)-3-methyl-2-oxovalerate + L-glutamate  (intracellular)
   Genes: BN112_4417 or BN112_4623

10. (R)-2,3-Dihydroxy-3-methylpentanoate hydro-lyase (MNXR1536_i), EC 4.2.1.9
   H2O + (S)-3-methyl-2-oxovalerate ⇌ (2R,3R)-2,3-dihydroxy-3-methylpentanoate  (intracellular)
   Genes: BN112_0271 or BN112_0274 or BN112_1518 or BN112_2982 or BN112_4199

11. (R)-2,3-Dihydroxy-3-methylpentanoate:NADP+ oxidoreductase (isomerizing) (MNXR15892_i), EC 1.1.1.86
   H(+) + (R)-3-hydroxy-3-methyl-2-oxopentanoate + NADPH ⇌ (2R,3R)-2,3-dihydroxy-3-methylpentanoate + NADP(+)  (intracellular)
   Genes: BN112_4530

12. (R)-2,3-Dihydroxy-3-methylbutanoate:NADP+ oxidoreductase (isomerizing) (MNXR15675_i), EC 1.1.1.86
   H(+) + 3-hydroxy-3-methyl-2-oxobutanoate + NADPH ⇌ NADP(+) + 2,3-dihydroxy-3-methylbutanoate  (intracellular)
   Genes: BN112_4530

13. 2,3-Dihydroxy-3-methylbutanoate hydro-lyase (MNXR1535_i), EC 4.2.1.9
   2,3-dihydroxy-3-methylbutanoate ⇌ H2O + 3-methyl-2-oxobutanoate  (intracellular)
   Genes: BN112_0271 or BN112_0274 or BN112_1518 or BN112_2982 or BN112_4199

14. acetyl-CoA:3-methyl-2-oxobutanoate C-acetyltransferase (thioester-hydrolysing, carboxymethyl-forming) (MNXR3135_i), EC 2.3.3.13, 4.1.3.12
   H2O + acetyl-CoA(4-) + 3-methyl-2-oxobutanoate ⇌ H(+) + CoA + (2S)-2-isopropylmalate(2-)  (intracellular)
   Genes: BN112_2984 or BN112_3501

15. L-Valine:pyruvate aminotransferase (MNXR5342_i), EC 2.6.1.66
   3-methyl-2-oxobutanoate + L-alanine zwitterion ⇌ L-valine zwitterion + pyruvate  (intracellular)
   Genes: BN112_4417 or BN112_4623

16. pyruvate:2-oxobutanoate acetaldehydetransferase (decarboxylating) (MNXR385_i), EC 2.2.1.6, 4.1.3.18
   H(+) + 2-oxobutanoate + pyruvate ⇌ (S)-2-hydroxy-2-ethyl-3-oxobutanoate + CO(2)  (intracellular)
   Genes: BN112_0465 or BN112_2032 or BN112_2035 or BN112_2520 or BN112_2692 or BN112_2882 or BN112_3065 or BN112_3077 or BN112_3458 or BN112_4528 or BN112_4529 or BN112_4593

17. (S)-2-Aceto-2-hydroxybutanoate:NADP+ oxidoreductase (isomerizing) (MNXR15893_i), EC 1.1.1.86, 5.4.99.3
   (S)-2-hydroxy-2-ethyl-3-oxobutanoate ⇌ (R)-3-hydroxy-3-methyl-2-oxopentanoate  (intracellular)
   Genes: BN112_4530

18. pyruvate:pyruvate acetaldehydetransferase (decarboxylating) (MNXR392_i), EC 2.2.1.6, 4.1.3.18
   H(+) + 2 pyruvate ⇌ CO(2) + 2-acetyllactate  (intracellular)
   Genes: BN112_0465 or BN112_2032 or BN112_2035 or BN112_2520 or BN112_2692 or BN112_2882 or BN112_3065 or BN112_3077 or BN112_3458 or BN112_4528 or BN112_4529 or BN112_4593

19. 2-Acetolactate methylmutase (MNXR6714_i), EC 1.1.1.86, 5.4.99.3
   3-hydroxy-3-methyl-2-oxobutanoate ⇌ 2-acetyllactate  (intracellular)
   Genes: BN112_4530

20. R01652 (MNXR3962_i), EC 1.1.1.85
   H(+) + (2S)-2-isopropyl-3-oxosuccinate(2-) ⇌ CO(2) + 4-methyl-2-oxopentanoate  (intracellular)
   Genes: BN112_1385 or BN112_2429

21. L-Valine:NAD+ oxidoreductase(deaminating) (MNXR14818_i), EC 1.4.1.23, 1.4.1.9
   H(+) + NADH(2-) + NH4(+) + 3-methyl-2-oxobutanoate ⇌ L-valine zwitterion + H2O + NAD(+)  (intracellular)
   Genes: BN112_4417 or BN112_4623

22. L-Isoleucine:NAD+ oxidoreductase(deaminating) (MNXR14982_i), EC 1.4.1.9
   H2O + L-isoleucine zwitterion + NAD(+) ⇌ H(+) + NADH(2-) + NH4(+) + (S)-3-methyl-2-oxovalerate  (intracellular)
   Genes: BN112_4417 or BN112_4623

23. L-threonine ammonia-lyase (2-oxobutanoate-forming) (MNXR5058_i), EC 4.3.1.19
   NH4(+) + 2-oxobutanoate ⇌ L-threonine zwitterion  (intracellular)
   Genes: BN112_2146 or BN112_2191 or BN112_3933 or BN112_4398 or BN112_4536

24. (R)-2-Methylmalate hydro-lyase (MNXR7636_i), EC 4.2.1.35
   H2O + citraconate(2-) ⇌ D-citramalate(2-)  (intracellular)
   Genes: BN112_0619 or BN112_0620 or BN112_1386 or BN112_1387 or BN112_2427 or BN112_2428 or BN112_4317 or BN112_4318

Genes: BN112_2146, BN112_2191, BN112_3933, BN112_4398, BN112_4536, BN112_4417, BN112_4623, BN112_0619, BN112_0620, BN112_1386, BN112_1387, BN112_2427, BN112_2428, BN112_4317, BN112_4318, BN112_1385, BN112_2429, BN112_4530, BN112_2984, BN112_3501, BN112_0271, BN112_0274, BN112_1518, BN112_2982, BN112_4199, BN112_0465, BN112_2032, BN112_2035, BN112_2520, BN112_2692, BN112_2882, BN112_3065, BN112_3077, BN112_3458, BN112_4528, BN112_4529, BN112_4593